Metabolic pathways - Rhodococcus sp. PD04 (part 8 of 9)
KEGG pathway rhpd01100
Organism: Rhodococcus sp. PD04 (Prokaryotes > Bacteria > Actinomycetota > Rhodococcus)
Genes are placed on KEGG's reference pathway by orthology. The organism may not use every step.
Only part of this genome's gene assignments is listed here.

[Further reactions]
  Cellobiose <=> D-Glucose. Cellobiose + H2O <=> 2 D-Glucose (R00306, EC 3.2.1.21). Catalysed by beta-glucosidase: U9J23_07310.
  Cellodextrin <=> Cellobiose. Cellodextrin + (n-2) H2O <=> (n-2) D-Glucose + Cellobiose (R02887, EC 3.2.1.21). Catalysed by beta-glucosidase: U9J23_07310.
  beta-D-Glucoside <=> D-Glucose. beta-D-Glucoside + H2O <=> D-Glucose + ROH (R03527, EC 3.2.1.21). Catalysed by beta-glucosidase: U9J23_07310.
  D-Glucuronolactone <=> D-Glucarate. D-Glucuronolactone + NAD+ + 2 H2O <=> D-Glucarate + NADH + H+ (R02957, EC 1.2.1.3). Catalysed by aldehyde dehydrogenase (NAD+): U9J23_03940, U9J23_06340, U9J23_08050, U9J23_11820, U9J23_20595, U9J23_21120, U9J23_22895, U9J23_24630, U9J23_25890.
  O-Succinyl-L-homoserine <=> 2-Oxobutanoate. O-Succinyl-L-homoserine + H2O <=> 2-Oxobutanoate + Succinate + Ammonia (R00999, EC 2.5.1.48). Catalysed by cystathionine gamma-synthase: U9J23_05715.
  O-Succinyl-L-homoserine <=> L-Homocysteine. O-Succinyl-L-homoserine + Hydrogen sulfide <=> L-Homocysteine + Succinate (R01288, EC 2.5.1.48). Catalysed by cystathionine gamma-synthase: U9J23_05715.
  Toluate <=> cis-1,2-Dihydroxy-4-methylcyclohexa-3,5-diene-1-carboxylate. Toluate + Oxygen + NADPH + H+ <=> cis-1,2-Dihydroxy-4-methylcyclohexa-3,5-diene-1-carboxylate + NADP+ (R05291, EC 1.14.12.-). Catalysed by benzoate/toluate 1,2-dioxygenase subunit alpha: benA; benzoate/toluate 1,2-dioxygenase subunit beta: benB; benzoate/toluate 1,2-dioxygenase reductase component: benC.
  cis-1,2-Dihydroxy-4-methylcyclohexa-3,5-diene-1-carboxylate <=> 4-Methylcatechol. cis-1,2-Dihydroxy-4-methylcyclohexa-3,5-diene-1-carboxylate + NADP+ <=> 4-Methylcatechol + CO2 + NADPH + H+ (R05293, EC 1.3.1.67). Catalysed by dihydroxycyclohexadiene carboxylate dehydrogenase: benD.
  Indole-3-acetaldehyde <=> Indole-3-acetate. Indole-3-acetaldehyde + NAD+ + H2O <=> Indole-3-acetate + NADH + H+ (R02678, EC 1.2.1.3). Catalysed by aldehyde dehydrogenase (NAD+): U9J23_03940, U9J23_06340, U9J23_08050, U9J23_11820, U9J23_20595, U9J23_21120, U9J23_22895, U9J23_24630, U9J23_25890.
  (Indol-3-yl)acetamide <=> Indole-3-acetate. (Indol-3-yl)acetamide + H2O <=> Indole-3-acetate + Ammonia (R03096, EC 3.5.1.4). Catalysed by amidase: U9J23_15070, U9J23_15600, U9J23_21880, U9J23_25095, U9J23_25275, U9J23_25790.
  (Indol-3-yl)acetamide <=> 3-Indoleacetonitrile. (Indol-3-yl)acetamide <=> 3-Indoleacetonitrile + H2O (R04020, EC 4.2.1.84). Catalysed by nitrile hydratase subunit alpha: nthA (U9J23_25775); nitrile hydratase subunit beta: nthB (U9J23_25770).
  3-Oxoadipate <=> 2-Maleylacetate. 3-Oxoadipate + NAD+ <=> 2-Maleylacetate + NADH + H+ (R02988, EC 1.3.1.32). Catalysed by maleylacetate reductase: U9J23_05350.
  3-Oxoadipate <=> 2-Maleylacetate. 3-Oxoadipate + NADP+ <=> 2-Maleylacetate + NADPH + H+ (R02989, EC 1.3.1.32). Catalysed by maleylacetate reductase: U9J23_05350.
  3,4-Dihydroxyphenylacetaldehyde <=> 3,4-Dihydroxyphenylacetate. 3,4-Dihydroxyphenylacetaldehyde + NAD+ + H2O <=> 3,4-Dihydroxyphenylacetate + NADH + H+ (R03300, EC 1.2.1.39). Catalysed by phenylacetaldehyde dehydrogenase: U9J23_24935.
  3-Hydroxyanthranilate <=> Cinnavalininate. 2 3-Hydroxyanthranilate + 4 Oxygen <=> Cinnavalininate + 2 Superoxide + 2 Hydrogen peroxide + 2 H+ (R02670, EC 1.11.1.21, 1.11.1.6). Catalysed by catalase: U9J23_00265, U9J23_00320, U9J23_01995; catalase-peroxidase: katG.
  Nicotinate D-ribonucleotide <=> Nicotinate. Nicotinate D-ribonucleotide + Diphosphate + ADP + Orthophosphate <=> Nicotinate + 5-Phospho-alpha-D-ribose 1-diphosphate + ATP + H2O + H+ (R01724, EC 6.3.4.21). Catalysed by nicotinate phosphoribosyltransferase: U9J23_08590.
  Nicotinate <=> Nicotinamide. Nicotinamide + H2O <=> Nicotinate + Ammonia (R01268, EC 3.5.1.19). Catalysed by nicotinamidase/pyrazinamidase: U9J23_08585.
  Nicotinate D-ribonucleotide <=> Deamino-NAD+. Deamino-NAD+ + H2O <=> AMP + Nicotinate D-ribonucleotide (R03004, EC 3.6.1.22, 3.6.1.9). Catalysed by NAD+ diphosphatase: nudC (U9J23_16070), nudC (U9J23_25925); nucleoside triphosphate diphosphatase: U9J23_05550.
  Nicotinate D-ribonucleotide <=> Nicotinate D-ribonucleoside. Nicotinate D-ribonucleotide + H2O <=> Nicotinate D-ribonucleoside + Orthophosphate (R03346, EC 3.1.3.5). Catalysed by 5'-nucleotidase: U9J23_01315, U9J23_12315; 5'-nucleotidase: U9J23_12435; 5'/3'-nucleotidase: U9J23_18355.
  Nicotinate D-ribonucleoside <=> Nicotinate. Nicotinate D-ribonucleoside + Orthophosphate <=> Nicotinate + alpha-D-Ribose 1-phosphate + H+ (R02295, EC 2.4.2.1). Catalysed by purine-nucleoside phosphorylase: U9J23_16655.
  NAD+ <=> NADP+. ATP + NAD+ <=> ADP + NADP+ (R00104, EC 2.7.1.23). Catalysed by NAD+ kinase: U9J23_13405.
  NAD+ <=> Nicotinamide. NAD+ + Histone N6-acetyl-L-lysine + H2O <=> Nicotinamide + Histone-L-lysine + O-Acetyl-ADP-ribose + H+ (R10633, EC 2.3.1.286). Catalysed by NAD-dependent protein deacetylase/lipoamidase: U9J23_08170.
  NAD+ <=> Nicotinamide. NAD+ + Protein N6-acetyl-L-lysine + H2O <=> Nicotinamide + Protein lysine + O-Acetyl-ADP-ribose + H+ (R10634, EC 2.3.1.286). Catalysed by NAD-dependent protein deacetylase/lipoamidase: U9J23_08170.
  NAD+ <=> NADP+. NADPH + NAD+ + H+ <=> NADP+ + NADH + H+ (R13176, EC 7.1.1.1). Catalysed by proton-translocating NAD(P)+ transhydrogenase subunit alpha: U9J23_08180, U9J23_08185; proton-translocating NAD(P)+ transhydrogenase subunit beta: U9J23_08190.
  dGDP <=> dGTP. dGTP + Pyruvate <=> dGDP + Phosphoenolpyruvate (R01858, EC 2.7.1.40). Catalysed by pyruvate kinase: pyk.
  dGDP <=> dGMP. ATP + dGMP <=> ADP + dGDP (R02090, EC 2.7.4.8). Catalysed by guanylate kinase: gmk.
  dCDP <=> dCMP. ATP + dCMP <=> ADP + dCDP (R01665, EC 2.7.4.25). Catalysed by CMP/dCMP kinase: cmk.
  Links Enzyme N6-(lipoyl)lysine + 4-Methyl-2-oxopentanoate and [Dihydrolipoyllysine-residue (2-methylpropanoyl)transferase] S-(3-methylbutanoyl)dihydrolipoyllysine. 4-Methyl-2-oxopentanoate + Enzyme N6-(lipoyl)lysine <=> [Dihydrolipoyllysine-residue (2-methylpropanoyl)transferase] S-(3-methylbutanoyl)dihydrolipoyllysine + CO2 (R01702, EC 1.2.4.4). Catalysed by 2-oxoisovalerate dehydrogenase E1 component subunit alpha: pdhA; 2-oxoisovalerate dehydrogenase E1 component subunit beta: U9J23_08200; 2-oxoisovalerate dehydrogenase E1 component: U9J23_20465.
  1,4-beta-D-Mannan <=> D-Mannose. 1,4-beta-D-Mannan + (n-1) H2O <=> n D-Mannose (R01332, EC 3.2.1.78). Catalysed by mannan endo-1,4-beta-mannosidase: U9J23_11710.
  L-Alanine <=> D-Alanine (R00401, EC 5.1.1.1). Catalysed by alanine racemase: alr (U9J23_17025).
  (1R,6S)-1,6-Dihydroxycyclohexa-2,4-diene-1-carboxylate <=> Benzoate. Benzoate + NADPH + H+ + Oxygen <=> (1R,6S)-1,6-Dihydroxycyclohexa-2,4-diene-1-carboxylate + NADP+ (R05622, EC 1.14.12.10). Catalysed by benzoate/toluate 1,2-dioxygenase subunit alpha: benA; benzoate/toluate 1,2-dioxygenase subunit beta: benB; benzoate/toluate 1,2-dioxygenase reductase component: benC.
  Formate <=> CO2. Formate + NAD+ <=> H+ + CO2 + NADH (R00519, EC 1.17.1.9). Catalysed by formate dehydrogenase major subunit: fdh (U9J23_08850).
  L-Citrulline <=> L-Arginine. L-Arginine + H2O <=> L-Citrulline + Ammonia (R00552, EC 3.5.3.6). Catalysed by arginine deiminase: arcA (U9J23_05265).
  4-Guanidinobutanamide <=> 4-Guanidinobutanoate. 4-Guanidinobutanamide + H2O <=> 4-Guanidinobutanoate + Ammonia (R03180, EC 3.5.1.4). Catalysed by amidase: U9J23_15070, U9J23_15600, U9J23_21880, U9J23_25095, U9J23_25275, U9J23_25790.
  L-Arginine <=> D-Arginine (R00567, EC 5.1.1.10). Catalysed by amino-acid racemase: U9J23_12615.
  Indole <=> L-Tryptophan. L-Serine + Indole <=> L-Tryptophan + H2O (R00674, EC 4.2.1.20). Catalysed by tryptophan synthase alpha chain: trpA; tryptophan synthase beta chain: trpB; tryptophan synthase beta chain: U9J23_06930.
  3-Dehydroshikimate <=> Shikimate. Shikimate + NAD+ <=> 3-Dehydroshikimate + NADH + H+ (R06847, EC 1.1.1.24). Catalysed by quinate/shikimate dehydrogenase (NAD+): U9J23_18615, U9J23_24995.
  Pyridoxal phosphate <=> Pyridoxamine phosphate. Pyridoxamine phosphate + H2O + Oxygen <=> Pyridoxal phosphate + Ammonia + Hydrogen peroxide (R00277, EC 1.4.3.5). Catalysed by pyridoxamine 5'-phosphate oxidase: pdxH, U9J23_05430.
  Pyridoxamine phosphate <=> Pyridoxamine. ATP + Pyridoxamine <=> ADP + Pyridoxamine phosphate (R02493, EC 2.7.1.35). Catalysed by pyridoxine kinase: thiD.
  D-Gluconic acid <=> D-Glucono-1,5-lactone. D-Glucono-1,5-lactone + H2O <=> D-Gluconic acid (R01519, EC 3.1.1.17). Catalysed by gluconolactonase: U9J23_24680.
  D-Glucono-1,5-lactone <=> beta-D-Glucose. beta-D-Glucose + NAD+ <=> D-Glucono-1,5-lactone + NADH + H+ (R01520, EC 1.1.1.47). Catalysed by glucose 1-dehydrogenase: U9J23_11415.
  D-Glucono-1,5-lactone <=> beta-D-Glucose. beta-D-Glucose + NADP+ <=> D-Glucono-1,5-lactone + NADPH + H+ (R01521, EC 1.1.1.47). Catalysed by glucose 1-dehydrogenase: U9J23_11415.
  D-Gluconic acid <=> 6-Phospho-D-gluconate. ATP + D-Gluconic acid <=> ADP + 6-Phospho-D-gluconate (R01737, EC 2.7.1.12). Catalysed by gluconokinase: U9J23_20365.
  O-Phospho-L-serine <=> L-Cysteine. O-Phospho-L-serine + Hydrogen sulfide <=> L-Cysteine + Orthophosphate (R07274, EC 2.5.1.47). Catalysed by cysteine synthase: U9J23_17950, cysK.
  Androstenedione <=> Androsta-1,4-diene-3,17-dione. Androstenedione + Acceptor <=> Androsta-1,4-diene-3,17-dione + Reduced acceptor (R09884, EC 1.3.99.4). Catalysed by 3-oxosteroid 1-dehydrogenase: kstD (U9J23_02695), U9J23_19405, U9J23_19560.
  Androsta-1,4-diene-3,17-dione <=> 9alpha-Hydroxyandrosta-1,4-diene-3,17-dione. Androsta-1,4-diene-3,17-dione + 2 Reduced ferredoxin + 2 H+ + Oxygen <=> 9alpha-Hydroxyandrosta-1,4-diene-3,17-dione + 2 Oxidized ferredoxin + H2O (R09860, EC 1.14.15.30). Catalysed by 3-ketosteroid 9alpha-monooxygenase subunit A: U9J23_02705, U9J23_02910, U9J23_19605, U9J23_20075, U9J23_22520; 3-ketosteroid 9alpha-monooxygenase subunit B: U9J23_02925, U9J23_17535, U9J23_22560.
  3-Hydroxy-9,10-secoandrosta-1,3,5(10)-triene-9,17-dione <=> 3,4-Dihydroxy-9,10-secoandrosta-1,3,5(10)-triene-9,17-dione. 3-Hydroxy-9,10-secoandrosta-1,3,5(10)-triene-9,17-dione + Reduced FMN + Oxygen <=> 3,4-Dihydroxy-9,10-secoandrosta-1,3,5(10)-triene-9,17-dione + FMN + H2O (R09819, EC 1.14.14.12). Catalysed by 3-hydroxy-9,10-secoandrosta-1,3,5(10)-triene-9,17-dione monooxygenase: U9J23_02710, U9J23_02950, U9J23_02960, U9J23_03595, U9J23_07365, U9J23_19610, U9J23_20045; 3-hydroxy-9,10-secoandrosta-1,3,5(10)-triene-9,17-dione monooxygenase reductase component: U9J23_02970.
  3,4-Dihydroxy-9,10-secoandrosta-1,3,5(10)-triene-9,17-dione <=> 3-Hydroxy-5,9,17-trioxo-4,5:9,10-disecoandrosta-1(10),2-dien-4-oate. 3,4-Dihydroxy-9,10-secoandrosta-1,3,5(10)-triene-9,17-dione + Oxygen <=> 3-Hydroxy-5,9,17-trioxo-4,5:9,10-disecoandrosta-1(10),2-dien-4-oate (R04597, EC 1.13.11.25). Catalysed by 3,4-dihydroxy-9,10-secoandrosta-1,3,5(10)-triene-9,17-dione 4,5-dioxygenase: U9J23_02720, U9J23_02955, bphC (U9J23_19615), bphC (U9J23_20050).
  3-Hydroxy-5,9,17-trioxo-4,5:9,10-disecoandrosta-1(10),2-dien-4-oate <=> 3-[(3aS,4S,7aS)-7a-Methyl-1,5-dioxo-octahydro-1H-inden-4-yl]propanoate. 3-Hydroxy-5,9,17-trioxo-4,5:9,10-disecoandrosta-1(10),2-dien-4-oate + H2O <=> 3-[(3aS,4S,7aS)-7a-Methyl-1,5-dioxo-octahydro-1H-inden-4-yl]propanoate + (2Z,4Z)-2-Hydroxyhexa-2,4-dienoate (R09883, EC 3.7.1.17). Catalysed by 4,5:9,10-diseco-3-hydroxy-5,9,17-trioxoandrosta-1(10),2-diene-4-oate hydrolase: U9J23_02715.
  3-[(3aS,4S,7aS)-7a-Methyl-1,5-dioxo-octahydro-1H-inden-4-yl]propanoate <=> 3-[(3aS,4S,7aS)-7a-Methyl-1,5-dioxo-octahydro-1H-inden-4-yl]propanoyl-CoA. ATP + 3-[(3aS,4S,7aS)-7a-Methyl-1,5-dioxo-octahydro-1H-inden-4-yl]propanoate + CoA <=> AMP + Diphosphate + 3-[(3aS,4S,7aS)-7a-Methyl-1,5-dioxo-octahydro-1H-inden-4-yl]propanoyl-CoA (R10769, EC 6.2.1.41). Catalysed by HIP---CoA ligase: U9J23_02810, U9J23_21060.
  Thymine <=> Thymidine. Thymidine + Orthophosphate <=> Thymine + 2-Deoxy-D-ribose 1-phosphate (R01570, EC 2.4.2.2, 2.4.2.4). Catalysed by thymidine phosphorylase: U9J23_16705; purine/pyrimidine-nucleoside phosphorylase: U9J23_12210.
  dTTP <=> dTMP. dTTP + H2O <=> dTMP + Diphosphate (R11323, EC 3.6.1.9). Catalysed by nucleoside triphosphate diphosphatase: U9J23_05550.
  Thymidine <=> dTMP. dTMP + H2O <=> Thymidine + Orthophosphate (R01569, EC 3.1.3.5). Catalysed by 5'-nucleotidase: U9J23_01315, U9J23_12315; 5'-nucleotidase: U9J23_12435; 5'/3'-nucleotidase: U9J23_18355.
  7,8-Diaminononanoate <=> 8-Amino-7-(carboxyamino)nonanoate. 7,8-Diaminononanoate + CO2 <=> 8-Amino-7-(carboxyamino)nonanoate (R12933, EC 6.3.3.3). Catalysed by dethiobiotin synthetase: bioD.
  Pimeloyl-CoA <=> 6-Carboxyhex-2-enoyl-CoA. Pimeloyl-CoA + NAD+ <=> 6-Carboxyhex-2-enoyl-CoA + NADH + H+ (R05311, EC 1.3.1.62). Catalysed by pimeloyl-CoA dehydrogenase large subunit: U9J23_24165; pimeloyl-CoA dehydrogenase small subunit: U9J23_01340.
  3-Hydroxypimeloyl-CoA <=> 3-Oxopimeloyl-CoA. 3-Hydroxypimeloyl-CoA + NAD+ <=> 3-Oxopimeloyl-CoA + NADH + H+ (R05305, EC 1.1.1.35). Catalysed by 3-hydroxyacyl-CoA dehydrogenase / enoyl-CoA hydratase / 3-hydroxybutyryl-CoA epimerase: U9J23_01810.
  3-Oxopimeloyl-CoA <=> Glutaryl-CoA. 3-Oxopimeloyl-CoA + CoA <=> Glutaryl-CoA + Acetyl-CoA (R05586, EC 2.3.1.16). Catalysed by acetyl-CoA acyltransferase: U9J23_00765, U9J23_02830, U9J23_03030, U9J23_09170, U9J23_10805, U9J23_21260, U9J23_23135, U9J23_23585.
  Biotin <=> Biotinyl-5'-AMP. ATP + Biotin <=> Diphosphate + Biotinyl-5'-AMP (R01074, EC 6.3.4.15). Catalysed by BirA family transcriptional regulator, biotin operon repressor / biotin---[acetyl-CoA-carboxylase] ligase: U9J23_16480.
  Biotinyl-5'-AMP <=> Holo-[carboxylase]. Biotinyl-5'-AMP + Apo-[carboxylase] <=> AMP + Holo-[carboxylase] (R05145, EC 6.3.4.15). Catalysed by BirA family transcriptional regulator, biotin operon repressor / biotin---[acetyl-CoA-carboxylase] ligase: U9J23_16480.
  (S)-Allantoin <=> (R)(-)-Allantoin (R03925, EC 5.1.99.3). Catalysed by allantoin racemase: U9J23_04105.
  Urea <=> Urea-1-carboxylate. ATP + Urea + HCO3- <=> ADP + Orthophosphate + Urea-1-carboxylate (R00774, EC 6.3.4.6). Catalysed by urea/guanidine carboxylase: U9J23_07200, uca (U9J23_18500).
  Urea-1-carboxylate <=> CO2. Urea-1-carboxylate + H2O <=> 2 CO2 + 2 Ammonia (R00005, EC 3.5.1.54). Catalysed by allophanate hydrolase: atzF (U9J23_18505).
  Urea <=> HCO3-. Urea + 2 H2O <=> HCO3- + 2 Ammonia (R13420, EC 3.5.1.5). Catalysed by urease subunit alpha: U9J23_12085; urease subunit beta: ureB (U9J23_12090); urease subunit gamma: U9J23_12095.
  HCO3- <=> CO2. HCO3- + H+ <=> CO2 + H2O (R10092, EC 4.2.1.1). Catalysed by carbonic anhydrase: U9J23_02505, U9J23_08025.
  ADP-glucose <=> alpha-Maltose 1-phosphate. ADP-glucose + D-Glucose 1-phosphate <=> ADP + alpha-Maltose 1-phosphate (R11530, EC 2.4.1.342). Catalysed by alpha-maltose-1-phosphate synthase: glgA (U9J23_06655).
  alpha-Maltose 1-phosphate <=> Amylose. alpha-Maltose 1-phosphate + Amylose(n) <=> Orthophosphate + Amylose(n+2) (R09994, EC 2.4.99.16). Catalysed by starch synthase (maltosyl-transferring): U9J23_08570.
  Starch <=> Dextrin. Starch <=> Dextrin + Maltose (R02112, EC 3.2.1.1). Catalysed by maltose alpha-D-glucosyltransferase / alpha-amylase: treS (U9J23_04155).
  Maltodextrin <=> Maltose. Maltodextrin + H2O <=> Maltose (R11262, EC 3.2.1.1). Catalysed by maltose alpha-D-glucosyltransferase / alpha-amylase: treS.
  Maltose <=> D-Glucose. Maltose + H2O <=> 2 D-Glucose (R00028, EC 3.2.1.20). Catalysed by alpha-glucosidase: U9J23_09030.
  Maltose <=> alpha,alpha-Trehalose (R01557, EC 5.4.99.16). Catalysed by maltose alpha-D-glucosyltransferase / alpha-amylase: treS.
  Maltose <=> D-Glucose. Amylose + n D-Glucose <=> n Maltose (R05196, EC 2.4.1.25). Catalysed by 4-alpha-glucanotransferase: malQ.
  Maltose <=> alpha-Maltose 1-phosphate. ATP + Maltose <=> ADP + alpha-Maltose 1-phosphate (R09945, EC 2.7.1.175). Catalysed by maltokinase: U9J23_04150.
  S-Adenosyl-L-homocysteine <=> S-Inosyl-L-homocysteine. S-Adenosyl-L-homocysteine + H2O <=> S-Inosyl-L-homocysteine + Ammonia (R00193, EC 3.5.4.28). Catalysed by 5-methylthioadenosine/S-adenosylhomocysteine deaminase: U9J23_19840.
  4a-Hydroxytetrahydrobiopterin <=> Dihydrobiopterin. 4a-Hydroxytetrahydrobiopterin <=> Dihydrobiopterin + H2O (R04734, EC 4.2.1.96). Catalysed by 4a-hydroxytetrahydrobiopterin dehydratase: U9J23_06500.
  Tetrahydrobiopterin <=> 7,8-Dihydrobiopterin. Tetrahydrobiopterin + NADP+ <=> 7,8-Dihydrobiopterin + NADPH + H+ (R11765, EC 1.5.1.3). Catalysed by dihydrofolate reductase: U9J23_04980.
  Naringenin <=> Naringenin 7-O-beta-D-glucoside. Naringenin 7-O-beta-D-glucoside + H2O <=> Naringenin + beta-D-Glucose (R13081, EC 3.2.1.21). Catalysed by beta-glucosidase: U9J23_07310.
  Ectoine <=> 5-Hydroxyectoine. Ectoine + 2-Oxoglutarate + Oxygen <=> 5-Hydroxyectoine + Succinate + CO2 (R08050, EC 1.14.11.55). Catalysed by ectoine hydroxylase: thpD (U9J23_04190).
  (S)-4-Hydroxymandelonitrile <=> Dhurrin. Dhurrin + H2O <=> (S)-4-Hydroxymandelonitrile + beta-D-Glucose (R10035, EC 3.2.1.21). Catalysed by beta-glucosidase: U9J23_07310.
  Reduced FMN <=> FMN. Reduced FMN + NADP+ <=> FMN + NADPH + H+ (R05706, EC 1.5.1.38). Catalysed by FMN reductase: U9J23_07885, U9J23_07925, U9J23_13650, U9J23_25040.
  Reduced FMN <=> Dimethylbenzimidazole. Reduced FMN + Oxygen <=> Dimethylbenzimidazole + D-Erythrose 4-phosphate + H2O (R09083, EC 1.13.11.79). Catalysed by 5,6-dimethylbenzimidazole synthase: bluB (U9J23_03635).
  Methylamine <=> Formaldehyde. Methylamine + H2O + 2 Amicyanin <=> Formaldehyde + Ammonia + 2 Reduced amicyanin + 2 H+ (R00606, EC 1.4.9.1). Catalysed by methylamine dehydrogenase light chain: U9J23_00600.
  Formaldehyde <=> Formate. 2 Formaldehyde + H2O <=> Formate + Methanol (R00614, EC 1.2.98.1). Catalysed by formaldehyde dismutase / methanol dehydrogenase: mdo (U9J23_17530).
  S-(Hydroxymethyl)glutathione <=> S-Formylglutathione. S-(Hydroxymethyl)glutathione + NAD+ <=> S-Formylglutathione + NADH + H+ (R06983, EC 1.1.1.284). Catalysed by S-(hydroxymethyl)glutathione dehydrogenase / alcohol dehydrogenase: U9J23_14930.
  Methylamine <=> N-Methyl-L-glutamate. Methylamine + L-Glutamate <=> Ammonia + N-Methyl-L-glutamate (R01586, EC 2.1.1.21). Catalysed by methylamine---glutamate N-methyltransferase subunit A: U9J23_09240; methylamine---glutamate N-methyltransferase subunit B: U9J23_09235; methylamine---glutamate N-methyltransferase subunit C: U9J23_09230.
  Trimethylamine <=> Trimethylamine N-oxide. Trimethylamine + NADPH + H+ + Oxygen <=> Trimethylamine N-oxide + NADP+ + H2O (R05623, EC 1.14.13.148). Catalysed by trimethylamine monooxygenase: U9J23_08760.
  Acetone <=> Methyl acetate. Acetone + NADPH + H+ + Oxygen <=> Methyl acetate + NADP+ + H2O (R10704, EC 1.14.13.226). Catalysed by acetone monooxygenase (methyl acetate-forming): U9J23_25505.
  Methyl acetate <=> Acetate. Methyl acetate + H2O <=> Acetate + Methanol (R10705, EC 3.1.1.114). Catalysed by methyl acetate hydrolase: U9J23_25490.
  Ureidoacrylate <=> Aminoacrylate. Ureidoacrylate + H2O <=> Aminoacrylate + Carbamate (R09980, EC 3.5.1.110). Catalysed by ureidoacrylate peracid hydrolase: U9J23_15085.
  5-Oxoproline <=> L-Glutamate. ATP + 5-Oxoproline + 2 H2O <=> ADP + Orthophosphate + L-Glutamate (R00251, EC 3.5.2.9). Catalysed by 5-oxoprolinase (ATP-hydrolysing) subunit A: U9J23_02585.
  Propanoate <=> Propanoyl-CoA. ATP + Propanoate + CoA <=> AMP + Diphosphate + Propanoyl-CoA (R00925, EC 6.2.1.1, 6.2.1.17). Catalysed by acetyl-CoA synthetase: acs, U9J23_09710; propionyl-CoA synthetase: U9J23_04605.
  Propanoate <=> Propanoyl phosphate. ATP + Propanoate <=> ADP + Propanoyl phosphate (R01353, EC 2.7.2.1). Catalysed by acetate kinase: U9J23_18860.
  D-Tagatose 6-phosphate <=> D-Tagatose 1,6-bisphosphate. D-Tagatose 6-phosphate + ATP <=> D-Tagatose 1,6-bisphosphate + ADP (R03236, EC 2.7.1.11). Catalysed by 6-phosphofructokinase 2: U9J23_10955; ATP-dependent phosphofructokinase / diphosphate-dependent phosphofructokinase: U9J23_15480.
  D-Tagatose 6-phosphate <=> D-Tagatose 1,6-bisphosphate. CTP + D-Tagatose 6-phosphate <=> CDP + D-Tagatose 1,6-bisphosphate (R03237, EC 2.7.1.11). Catalysed by 6-phosphofructokinase 2: U9J23_10955.
  D-Tagatose 6-phosphate <=> D-Tagatose 1,6-bisphosphate. UTP + D-Tagatose 6-phosphate <=> UDP + D-Tagatose 1,6-bisphosphate (R03238, EC 2.7.1.11). Catalysed by 6-phosphofructokinase 2: U9J23_10955.
  D-Tagatose 6-phosphate <=> D-Tagatose 1,6-bisphosphate. ITP + D-Tagatose 6-phosphate <=> IDP + D-Tagatose 1,6-bisphosphate (R03239, EC 2.7.1.11). Catalysed by 6-phosphofructokinase 2: U9J23_10955.
  myo-Inositol 4-phosphate <=> myo-Inositol. myo-Inositol 4-phosphate + H2O <=> myo-Inositol + Orthophosphate (R01186, EC 3.1.3.25). Catalysed by myo-inositol-1(or 4)-monophosphatase: U9J23_10325, U9J23_14050.
  N-Carbamoylputrescine <=> Putrescine. N-Carbamoylputrescine + H2O <=> Putrescine + CO2 + Ammonia (R01152, EC 3.5.1.53). Catalysed by N-carbamoylputrescine amidase: U9J23_07740.
  4-Aminobutyraldehyde <=> 4-Aminobutanoate. 4-Aminobutyraldehyde + NADP+ + H2O <=> 4-Aminobutanoate + NADPH + H+ (R01986, EC 1.2.1.3). Catalysed by aldehyde dehydrogenase (NAD+): U9J23_03940, U9J23_06340, U9J23_08050, U9J23_11820, U9J23_20595, U9J23_21120, U9J23_22895, U9J23_24630, U9J23_25890.
  4-Aminobutyraldehyde <=> 4-Aminobutanoate. 4-Aminobutyraldehyde + NAD+ + H2O <=> 4-Aminobutanoate + NADH + H+ (R02549, EC 1.2.1.3). Catalysed by aldehyde dehydrogenase (NAD+): U9J23_03940, U9J23_06340, U9J23_08050, U9J23_11820, U9J23_20595, U9J23_21120, U9J23_22895, U9J23_24630, U9J23_25890.
  Putrescine <=> 4-Aminobutyraldehyde. Putrescine + Pyruvate <=> 4-Aminobutyraldehyde + L-Alanine (R08714, EC 2.6.1.113). Catalysed by putrescine---pyruvate transaminase: U9J23_10180.
  3,4-Dihydroxymandelaldehyde <=> 3,4-Dihydroxyphenylethyleneglycol. 3,4-Dihydroxyphenylethyleneglycol + NAD+ <=> 3,4-Dihydroxymandelaldehyde + NADH + H+ (R04880, EC 1.1.1.1). Catalysed by S-(hydroxymethyl)glutathione dehydrogenase / alcohol dehydrogenase: U9J23_14930; alcohol dehydrogenase, propanol-preferring: U9J23_20185, U9J23_21405, U9J23_24495.
  Creatinine <=> N-Methylhydantoin. Creatinine + H2O <=> N-Methylhydantoin + Ammonia (R02922, EC 3.5.4.21). Catalysed by cytosine/creatinine deaminase: U9J23_25050.
  N-Methylhydantoin <=> N-Carbamoylsarcosine. ATP + N-Methylhydantoin + 2 H2O <=> ADP + Orthophosphate + N-Carbamoylsarcosine (R03187, EC 3.5.2.14). Catalysed by N-methylhydantoinase A: U9J23_21835, U9J23_26040; N-methylhydantoinase B: U9J23_21830, U9J23_26045.
  L-Glutamate 5-semialdehyde <=> L-Glutamate. L-Glutamate 5-semialdehyde + NAD+ + H2O <=> L-Glutamate + NADH + H+ (R00245, EC 1.2.1.88). Catalysed by RHH-type transcriptional regulator, proline utilization regulon repressor / proline dehydrogenase / delta 1-pyrroline-5-carboxylate dehydrogenase: U9J23_20415.
  3'-Phosphoadenylyl sulfate <=> Adenylyl sulfate. 3'-Phosphoadenylyl sulfate + H2O <=> Adenylyl sulfate + Orthophosphate (R00508, EC 3.1.3.7). Catalysed by 3'(2'), 5'-bisphosphate nucleotidase: U9J23_08325; bifunctional oligoribonuclease and PAP phosphatase NrnA: U9J23_09825.
  Parapyruvate <=> Pyruvate. Parapyruvate <=> 2 Pyruvate (R00008, EC 4.1.3.17). Catalysed by 4-hydroxy-4-methyl-2-oxoglutarate aldolase: U9J23_12305.
  UDP-L-arabinose <=> UDP-L-arabinofuranose (R09009, EC 5.4.99.9). Catalysed by UDP-galactopyranose mutase: glf.
  sn-Glycerol 3-phosphate <=> Glycerol. sn-Glycerol 3-phosphate + H2O <=> Glycerol + Orthophosphate (R00841, EC 3.1.3.21). Catalysed by glycerol-1-phosphatase: U9J23_13420.
  sn-Glycerol 3-phosphate <=> Glycerone phosphate. sn-Glycerol 3-phosphate + NAD+ <=> Glycerone phosphate + NADH + H+ (R00842, EC 1.1.1.94). Catalysed by glycerol-3-phosphate dehydrogenase (NAD(P)+): U9J23_15335, U9J23_23240.
  sn-Glycerol 3-phosphate <=> Glycerone phosphate. sn-Glycerol 3-phosphate + NADP+ <=> Glycerone phosphate + NADPH + H+ (R00844, EC 1.1.1.94). Catalysed by glycerol-3-phosphate dehydrogenase (NAD(P)+): U9J23_15335, U9J23_23240.
  sn-Glycerol 3-phosphate <=> Glycerol. ATP + Glycerol <=> ADP + sn-Glycerol 3-phosphate (R00847, EC 2.7.1.30). Catalysed by glycerol kinase: glpK (U9J23_16625).
  sn-Glycerol 3-phosphate <=> Glycerone phosphate. sn-Glycerol 3-phosphate + FAD <=> Glycerone phosphate + FADH2 (R00848, EC 1.1.5.3). Catalysed by glycerol-3-phosphate dehydrogenase: glpD (U9J23_16620).
  Taurocholate <=> Cholic acid. Taurocholate + H2O <=> Cholic acid + Taurine (R02797, EC 3.5.1.24). Catalysed by choloylglycine hydrolase: bsh (U9J23_19965).
  Glycocholate <=> Cholic acid. Glycocholate + H2O <=> Cholic acid + Glycine (R05835, EC 3.5.1.24). Catalysed by choloylglycine hydrolase: bsh.
  Ethanolamine <=> Acetaldehyde. Ethanolamine <=> Acetaldehyde + Ammonia (R00749, EC 4.3.1.7). Catalysed by ethanolamine ammonia-lyase large subunit: U9J23_22600; ethanolamine ammonia-lyase small subunit: eutC (U9J23_22595).
  CDP-diacylglycerol <=> Phosphatidylglycerophosphate. CDP-diacylglycerol + sn-Glycerol 3-phosphate <=> CMP + Phosphatidylglycerophosphate (R01801, EC 2.7.8.5). Catalysed by CDP-diacylglycerol---glycerol-3-phosphate 3-phosphatidyltransferase: pgsA (U9J23_09995).
  CDP-diacylglycerol + Phosphatidylglycerol <=> Cardiolipin. Phosphatidylglycerol + CDP-diacylglycerol <=> Cardiolipin + CMP (R02030, EC 2.7.8.41). Catalysed by cardiolipin synthase (CMP-forming): U9J23_13305.
  D-Glucose 6-phosphate <=> D-Glucose. ATP + D-Glucose <=> ADP + D-Glucose 6-phosphate (R00299, EC 2.7.1.2). Catalysed by glucokinase: U9J23_14570, U9J23_20575.
  D-Glucose 6-phosphate <=> D-Fructose 6-phosphate (R00771, EC 5.3.1.9). Catalysed by glucose-6-phosphate isomerase: pgi.
  D-Glucose 6-phosphate <=> 1D-myo-Inositol 3-phosphate (R07324, EC 5.5.1.4). Catalysed by myo-inositol-1-phosphate synthase: U9J23_24040.
  D-Ornithine <=> D-Arginine. D-Arginine + H2O <=> D-Ornithine + Urea (R02458, EC 3.5.3.10). Catalysed by guanidinobutyrase / D-arginase: speB (U9J23_07565).
  Glutathione <=> Cys-Gly. Glutathione + H2O <=> Cys-Gly + L-Glutamate (R00494, EC 3.4.19.13). Catalysed by gamma-glutamyltranspeptidase / glutathione hydrolase: U9J23_01730, ggt (U9J23_17505), U9J23_19910.
  Cys-Gly <=> Glycine + L-Cysteine. Cys-Gly + H2O <=> L-Cysteine + Glycine (R00899, EC 3.4.11.1, 3.4.11.2). Catalysed by leucyl aminopeptidase: U9J23_14720; aminopeptidase N: pepN (U9J23_09060), pepN (U9J23_12645).
  Glutathione <=> (5-L-Glutamyl)-L-amino acid. Glutathione + L-Amino acid <=> Cys-Gly + (5-L-Glutamyl)-L-amino acid (R01262, EC 2.3.2.2). Catalysed by gamma-glutamyltranspeptidase / glutathione hydrolase: U9J23_01730, ggt, U9J23_19910.
  Glutathione <=> R-S-Glutathione. RX + Glutathione <=> Halide + R-S-Glutathione (R03522, EC 2.5.1.18). Catalysed by glutathione S-transferase: U9J23_06365.
  R-S-Glutathione <=> R-S-Cysteinylglycine. R-S-Glutathione + H2O <=> R-S-Cysteinylglycine + L-Glutamate (R03916, EC 2.3.2.2). Catalysed by gamma-glutamyltranspeptidase / glutathione hydrolase: U9J23_01730, ggt, U9J23_19910.
  R-S-Cysteinylglycine <=> S-Substituted L-cysteine. R-S-Cysteinylglycine + H2O <=> S-Substituted L-cysteine + Glycine (R04951, EC 3.4.11.1, 3.4.11.2). Catalysed by leucyl aminopeptidase: U9J23_14720; aminopeptidase N: pepN.
  Glutathione disulfide <=> Glutathione. Hydrogen peroxide + 2 Glutathione <=> Glutathione disulfide + 2 H2O (R00274, EC 1.11.1.9). Catalysed by glutathione peroxidase: U9J23_03630, U9J23_12990.
  Nitroalkane <=> Nitrite. Ethylnitronate + Oxygen + Reduced FMN <=> Acetaldehyde + Nitrite + FMN + H2O (R00025, EC 1.13.12.16). Catalysed by nitronate monooxygenase: U9J23_11920, U9J23_15230.
  Peptide <=> L-Proline. Peptide + H2O <=> L-Proline + Peptide (R00135, EC 3.4.11.5). Catalysed by proline iminopeptidase: pip (U9J23_14800).
  4-Carboxy-4-hydroxy-2-oxoadipate <=> Oxaloacetate. 4-Carboxy-4-hydroxy-2-oxoadipate <=> Oxaloacetate + Pyruvate (R00350, EC 4.1.3.17). Catalysed by 4-hydroxy-4-methyl-2-oxoglutarate aldolase: U9J23_12305.
  Formamide <=> Ammonia. Formamide + H2O <=> Formate + Ammonia (R00524, EC 3.5.1.49). Catalysed by formamidase: fmdA (U9J23_06075).
  L-Asparagine <=> L-Aspartate. ATP + L-Aspartate + L-Glutamine + H2O <=> AMP + Diphosphate + L-Asparagine + L-Glutamate (R00578, EC 6.3.5.4). Catalysed by asparagine synthase (glutamine-hydrolysing): asnB (U9J23_14675).
  ITP <=> IMP. ITP + H2O <=> IMP + Diphosphate (R00720, EC 3.6.1.66). Catalysed by XTP/dITP diphosphohydrolase: rdgB; nucleoside triphosphate diphosphatase: U9J23_05550.
  ITP <=> IDP. ATP + IDP <=> ADP + ITP (R00722, EC 2.7.4.6). Catalysed by nucleoside-diphosphate kinase: ndk.
  Ethanol <=> Acetaldehyde. Ethanol + NADP+ <=> Acetaldehyde + NADPH + H+ (R00746, EC 1.1.1.2). Catalysed by alcohol dehydrogenase (NADP+): U9J23_18425.
  Ethanol <=> Acetaldehyde. Ethanol + NAD+ <=> Acetaldehyde + NADH + H+ (R00754, EC 1.1.1.1). Catalysed by S-(hydroxymethyl)glutathione dehydrogenase / alcohol dehydrogenase: U9J23_14930; alcohol dehydrogenase, propanol-preferring: U9J23_20185, U9J23_21405, U9J23_24495.
  Mannitol <=> D-Fructose. Mannitol + NAD+ <=> D-Fructose + NADH + H+ (R00868, EC 1.1.1.67). Catalysed by mannitol 2-dehydrogenase: U9J23_06215.
  D-Sorbitol <=> D-Fructose. D-Sorbitol + NAD+ <=> D-Fructose + NADH + H+ (R00875, EC 1.1.1.14). Catalysed by L-iditol 2-dehydrogenase: U9J23_06210.
  Dolichyl phosphate D-mannose <=> GDP-mannose + Dolichyl phosphate. GDP-mannose + Dolichyl phosphate <=> GDP + Dolichyl phosphate D-mannose (R01009, EC 2.4.1.83). Catalysed by dolichol-phosphate mannosyltransferase: U9J23_13025.
  D-Ribose <=> D-Ribose 5-phosphate. ATP + D-Ribose <=> ADP + D-Ribose 5-phosphate (R01051, EC 2.7.1.15). Catalysed by ribokinase: U9J23_03345, U9J23_25725.
  Butanal <=> Butanoyl-CoA. Butanal + CoA + NAD+ <=> Butanoyl-CoA + NADH + H+ (R01172, EC 1.2.1.10). Catalysed by acetaldehyde dehydrogenase: U9J23_23645, U9J23_24755.
  O-Acetyl-L-homoserine <=> L-Homocysteine. O-Acetyl-L-homoserine + Hydrogen sulfide <=> L-Homocysteine + Acetate (R01287, EC 2.5.1.49). Catalysed by O-acetylhomoserine (thiol)-lyase: U9J23_21750.
